Cardiolipin Biosynthesis CL(18:0/20:5(5Z,8Z,11Z,14Z,17Z)/22:5(7Z,10Z,13Z,16Z,19Z)/20:2(11Z,14Z)) (SMP0651174)

Organism: Rattus norvegicus
Category: Metabolite Pathway / Metabolic

Description
Cardiolipin (CL) is an important component of the inner mitochondrial membrane where it constitutes about 20% of the total lipid composition. It is essential for the optimal function of numerous enzymes that are involved in mitochondrial energy metabolism (Wikipedia). Cardiolipin biosynthesis occurs mainly in the mitochondria, but there also exists an alternative synthesis route for CDP-diacylglycerol that takes place in the endoplasmic reticulum. This second route may supplement this pathway. All membrane-localized enzymes are coloured dark green in the image. First, dihydroxyacetone phosphate (or glycerone phosphate) from glycolysis is used by the cytosolic enzyme glycerol-3-phosphate dehydrogenase [NAD(+)] to synthesize sn-glycerol 3-phosphate. Second, the mitochondrial outer membrane enzyme glycerol-3-phosphate acyltransferase esterifies an acyl-group to the sn-1 position of sn-glycerol 3-phosphate to form 1-acyl-sn-glycerol 3-phosphate (lysophosphatidic acid or LPA). Third, the enzyme 1-acyl-sn-glycerol-3-phosphate acyltransferase converts LPA into phosphatidic acid (PA or 1,2-diacyl-sn-glycerol 3-phosphate) by esterifying an acyl-group to the sn-2 position of the glycerol backbone. PA is then transferred to the inner mitochondrial membrane to continue cardiolipin synthesis. Fourth, magnesium-dependent phosphatidate cytidylyltransferase catalyzes the conversion of PA into CDP-diacylglycerol. Fifth, CDP-diacylglycerol--glycerol-3-phosphate 3-phosphatidyltransferase synthesizes phosphatidylglycerophosphate (PGP). Sixth, phosphatidylglycerophosphatase and protein-tyrosine phosphatase dephosphorylates PGP to form phosphatidylglycerol (PG). Last, cardiolipin synthase catalyzes the synthesis of cardiolipin by transferring a phosphatidyl group from a second CDP-diacylglycerol to PG. It requires a divalent metal cation cofactor.

References
PMID 15057822, PMID 22673903, PMID 15489334, PMID 15632090